Pathway: Microbial metabolism in diverse environments - Microbacterium aurugineum (part 2 of 2)
KEGG pathway maug01120
Organism: Microbacterium aurugineum (Prokaryotes > Bacteria > Actinomycetota > Microbacterium)
The steps and any description are KEGG's general ones. This genome's genes are matched to them by orthology.

Further reactions:
Phosphoenolpyruvate <=> Enolpyruvoyl-2-diphospho-5'-guanosine. Phosphoenolpyruvate + GTP <=> Enolpyruvoyl-2-diphospho-5'-guanosine + Diphosphate (R12646, EC 2.7.7.105). Catalysed by 2-phospho-L-lactate/phosphoenolpyruvate guanylyltransferase: cofC.
Enolpyruvoyl-2-diphospho-5'-guanosine + 7,8-Didemethyl-8-hydroxy-5-deazariboflavin <=> Dehydro coenzyme F420-0. Enolpyruvoyl-2-diphospho-5'-guanosine + 7,8-Didemethyl-8-hydroxy-5-deazariboflavin <=> GMP + Dehydro coenzyme F420-0 (R12648, EC 2.7.8.28). Catalysed by LPPG:FO 2-phospho-L-lactate transferase: cofD.
Dehydro coenzyme F420-0 <=> Coenzyme F420-0. Coenzyme F420-0 + FMN <=> Dehydro coenzyme F420-0 + Reduced FMN (R12720, EC 1.3.8.17). Catalysed by dehydro coenzyme F420 reductase / coenzyme F420-0:L-glutamate ligase / coenzyme F420-1:gamma-L-glutamate ligase: cofE.
Pyruvate <=> Acetyl-CoA. Pyruvate + CoA + NAD+ <=> Acetyl-CoA + CO2 + NADH + H+ (R00209, EC 1.2.1.104). Catalysed by pyruvate dehydrogenase E1 component: aceE (KV397_07370); dihydrolipoyl dehydrogenase: lpdA (KV397_06140), lpdA (KV397_07505); pyruvate dehydrogenase E2 component (dihydrolipoyllysine-residue acetyltransferase): sucB (KV397_07500).
Pyruvate + Succinate semialdehyde <=> 2,4-Dihydroxyhept-2-enedioate. Succinate semialdehyde + Pyruvate <=> 2,4-Dihydroxyhept-2-enedioate (R01647, EC 4.1.2.52). Catalysed by 4-hydroxy-2-oxoheptanedioate aldolase: KV397_11930.
Succinate semialdehyde <=> Succinate. Succinate semialdehyde + NAD+ + H2O <=> Succinate + NADH + H+ (R00713, EC 1.2.1.16). Catalysed by succinate-semialdehyde dehydrogenase / glutarate-semialdehyde dehydrogenase: KV397_00845, KV397_03830, KV397_03835, KV397_11355.
Succinate semialdehyde <=> Succinate. Succinate semialdehyde + NADP+ + H2O <=> Succinate + NADPH + H+ (R00714, EC 1.2.1.16, 1.2.1.79). Catalysed by succinate-semialdehyde dehydrogenase / glutarate-semialdehyde dehydrogenase: KV397_00845, KV397_03830, KV397_03835, KV397_11355.
(S)-3-Hydroxybutanoyl-CoA <=> Acetoacetyl-CoA. (S)-3-Hydroxybutanoyl-CoA + NADP+ <=> Acetoacetyl-CoA + NADPH + H+ (R01976, EC 1.1.1.157). Catalysed by 3-hydroxybutyryl-CoA dehydrogenase: KV397_03205, KV397_11740.
Oxaloacetate <=> Phosphoenolpyruvate. GTP + Oxaloacetate <=> GDP + Phosphoenolpyruvate + CO2 (R00431, EC 4.1.1.32). Catalysed by phosphoenolpyruvate carboxykinase (GTP): KV397_11440.
Oxaloacetate <=> Phosphoenolpyruvate. ITP + Oxaloacetate <=> IDP + Phosphoenolpyruvate + CO2 (R00726, EC 4.1.1.32). Catalysed by phosphoenolpyruvate carboxykinase (GTP): KV397_11440.
L-Glutamate <=> L-Glutamine. 2 L-Glutamate + NADP+ <=> L-Glutamine + 2-Oxoglutarate + NADPH + H+ (R00114, EC 1.4.1.13). Catalysed by glutamate synthase (NADPH) large chain: gltB; glutamate synthase (NADPH) small chain: KV397_08090.
2-Oxoglutarate <=> Succinyl-CoA. 2-Oxoglutarate + CoA + NAD+ <=> Succinyl-CoA + CO2 + NADH + H+ (R08549, EC 1.2.1.105). Catalysed by dihydrolipoyl dehydrogenase: lpdA; multifunctional 2-oxoglutarate metabolism enzyme: KV397_10185.
L-Glutamate <=> 4-Aminobutanoate. L-Glutamate <=> 4-Aminobutanoate + CO2 (R00261, EC 4.1.1.15). Catalysed by glutamate decarboxylase: KV397_01640.
4-Aminobutanoate <=> Succinate semialdehyde. 4-Aminobutanoate + 2-Oxoglutarate <=> Succinate semialdehyde + L-Glutamate (R01648, EC 2.6.1.19). Catalysed by 4-aminobutyrate aminotransferase / (S)-3-amino-2-methylpropionate transaminase / 5-aminovalerate transaminase: gabT, KV397_12070.
L-Glutamate <=> L-Glutamyl-tRNA(Glu). tRNA(Glu) + L-Glutamate + ATP <=> L-Glutamyl-tRNA(Glu) + Diphosphate + AMP (R05578, EC 6.1.1.17). Catalysed by glutamyl-tRNA synthetase: gltX (KV397_09050).
L-Glutamyl-tRNA(Glu) <=> (S)-4-Amino-5-oxopentanoate. L-Glutamyl-tRNA(Glu) + NADPH + H+ <=> (S)-4-Amino-5-oxopentanoate + tRNA(Glu) + NADP+ (R04109, EC 1.2.1.70). Catalysed by glutamyl-tRNA reductase: KV397_01515.
(S)-4-Amino-5-oxopentanoate <=> 5-Aminolevulinate. 5-Aminolevulinate <=> (S)-4-Amino-5-oxopentanoate (R02272, EC 5.4.3.8). Catalysed by glutamate-1-semialdehyde 2,1-aminomutase: KV397_01575.
5-Aminolevulinate <=> Porphobilinogen. 2 5-Aminolevulinate <=> Porphobilinogen + 2 H2O (R00036, EC 4.2.1.24). Catalysed by porphobilinogen synthase: hemB (KV397_01570).
Porphobilinogen <=> Hydroxymethylbilane. 4 Porphobilinogen + H2O <=> Hydroxymethylbilane + 4 Ammonia (R00084, EC 2.5.1.61). Catalysed by hydroxymethylbilane synthase: hemC (KV397_01560).
Hydroxymethylbilane <=> Uroporphyrinogen III. Hydroxymethylbilane <=> Uroporphyrinogen III + H2O (R03165, EC 4.2.1.75). Catalysed by uroporphyrinogen-III synthase: KV397_01565, KV397_07880.
Isocitrate <=> Glyoxylate. Isocitrate <=> Succinate + Glyoxylate (R00479, EC 4.1.3.1). Catalysed by isocitrate/methylisocitrate lyase: aceA.
3-Phospho-D-glycerate <=> 3-Phosphonooxypyruvate. 3-Phospho-D-glycerate + NAD+ <=> 3-Phosphonooxypyruvate + NADH + H+ (R01513, EC 1.1.1.95). Catalysed by D-3-phosphoglycerate dehydrogenase / 2-oxoglutarate reductase: KV397_01910, serA (KV397_09090), KV397_16525.
D-Fructose 6-phosphate <=> D-Erythrose 4-phosphate. D-Fructose 6-phosphate + Orthophosphate <=> Acetyl phosphate + D-Erythrose 4-phosphate + H2O (R00761, EC 4.1.2.22). Catalysed by xylulose-5-phosphate/fructose-6-phosphate phosphoketolase: KV397_06015.
D-Fructose 6-phosphate <=> D-Fructose 1,6-bisphosphate. Diphosphate + D-Fructose 6-phosphate <=> Orthophosphate + D-Fructose 1,6-bisphosphate (R00764, EC 2.7.1.90). Catalysed by ATP-dependent phosphofructokinase / diphosphate-dependent phosphofructokinase: KV397_09545.
D-Ribose 5-phosphate <=> 5-Phospho-alpha-D-ribose 1-diphosphate. ATP + D-Ribose 5-phosphate <=> AMP + 5-Phospho-alpha-D-ribose 1-diphosphate (R01049, EC 2.7.6.1). Catalysed by ribose-phosphate pyrophosphokinase: KV397_05115.
L-Serine <=> O-Acetyl-L-serine. L-Serine + Acetyl-CoA <=> O-Acetyl-L-serine + CoA (R00586, EC 2.3.1.30). Catalysed by serine O-acetyltransferase: cysE (KV397_09815).
Hydrogen sulfide + O-Acetyl-L-serine <=> Acetate + L-Cysteine. O-Acetyl-L-serine + Hydrogen sulfide <=> L-Cysteine + Acetate (R00897, EC 2.5.1.47). Catalysed by cysteine synthase: cysK (KV397_09810).
L-Serine <=> 5,10-Methylenetetrahydromethanopterin. L-Serine + 5,6,7,8-Tetrahydromethanopterin <=> 5,10-Methylenetetrahydromethanopterin + Glycine + H2O (R09099, EC 2.1.2.1). Catalysed by glycine hydroxymethyltransferase: KV397_11955.
2-Phospho-D-glycerate <=> 3-Phospho-D-glycerate (R01518, EC 5.4.2.11). Catalysed by 2,3-bisphosphoglycerate-dependent phosphoglycerate mutase: KV397_04365; 2,3-bisphosphoglycerate-dependent phosphoglycerate mutase: KV397_08760.
alpha-D-Glucose 6-phosphate <=> beta-D-Fructose 6-phosphate (R02740, EC 5.3.1.9). Catalysed by glucose-6-phosphate isomerase: KV397_07145; glucose-6-phosphate isomerase, archaeal: KV397_01920.
Phenol <=> Catechol. Phenol + Oxygen + NADPH + H+ <=> Catechol + NADP+ + H2O (R00815, EC 1.14.13.7). Catalysed by phenol 2-monooxygenase (NADPH): KV397_11890.
3,4-Dihydroxybenzoate <=> 3-Carboxy-cis,cis-muconate. 3,4-Dihydroxybenzoate + Oxygen <=> 3-Carboxy-cis,cis-muconate (R01631, EC 1.13.11.3). Catalysed by protocatechuate 3,4-dioxygenase, alpha subunit: pcaG (KV397_02465); protocatechuate 3,4-dioxygenase, beta subunit: pcaH (KV397_02460).
4-Hydroxybenzoate <=> 3,4-Dihydroxybenzoate. 4-Hydroxybenzoate + Oxygen + NADPH + H+ <=> 3,4-Dihydroxybenzoate + NADP+ + H2O (R01298, EC 1.14.13.2). Catalysed by p-hydroxybenzoate 3-monooxygenase: KV397_02450.
Formaldehyde <=> 5,10-Methylenetetrahydromethanopterin. 5,6,7,8-Tetrahydromethanopterin + Formaldehyde <=> 5,10-Methylenetetrahydromethanopterin + H2O (R08058, EC 4.2.1.147). Catalysed by 5,6,7,8-tetrahydromethanopterin hydro-lyase: fae (KV397_11365).
3-Cresol <=> 2,3-Dihydroxytoluene. 3-Cresol + Oxygen + NADPH + H+ <=> 2,3-Dihydroxytoluene + NADP+ + H2O (R03566, EC 1.14.13.7). Catalysed by phenol 2-monooxygenase (NADPH): KV397_11890.
D-Gluconic acid <=> 6-Phospho-D-gluconate. ATP + D-Gluconic acid <=> ADP + 6-Phospho-D-gluconate (R01737, EC 2.7.1.12). Catalysed by gluconokinase: KV397_05165.
L-Aspartate 4-semialdehyde <=> (2S,4S)-4-Hydroxy-2,3,4,5-tetrahydrodipicolinate. L-Aspartate 4-semialdehyde + Pyruvate <=> (2S,4S)-4-Hydroxy-2,3,4,5-tetrahydrodipicolinate + H2O (R10147, EC 4.3.3.7). Catalysed by 4-hydroxy-tetrahydrodipicolinate synthase: KV397_00215, KV397_01010, dapA (KV397_09355).
2-Oxohept-3-enedioate <=> 2,4-Dihydroxyhept-2-enedioate. 2-Oxohept-3-enedioate + H2O <=> 2,4-Dihydroxyhept-2-enedioate (R04132, EC 4.2.1.-). Catalysed by 2-oxo-hept-3-ene-1,7-dioate hydratase: KV397_11925.
3-Oxopimeloyl-CoA <=> Glutaryl-CoA. 3-Oxopimeloyl-CoA + CoA <=> Glutaryl-CoA + Acetyl-CoA (R05586, EC 2.3.1.16). Catalysed by acetyl-CoA acyltransferase: KV397_02030, KV397_07650.
Ammonia <=> L-Glutamine. ATP + L-Glutamate + Ammonia <=> ADP + Orthophosphate + L-Glutamine (R00253, EC 6.3.1.2). Catalysed by glutamine synthetase: glnA (KV397_07450), glnA (KV397_07470).
Acrylic acid <=> Acrylamide. Acrylic acid + Ammonia <=> Acrylamide + H2O (R05551, EC 3.5.1.4). Catalysed by amidase: KV397_02930.
O-Succinyl-L-homoserine + Hydrogen sulfide <=> L-Homocysteine + Succinate (R01288, EC 2.5.1.48). Catalysed by cystathionine gamma-synthase: KV397_03980.
3-Oxoadipate <=> 3-Oxoadipyl-CoA. Succinyl-CoA + 3-Oxoadipate <=> Succinate + 3-Oxoadipyl-CoA (R02990, EC 2.8.3.6). Catalysed by 3-oxoadipate CoA-transferase, alpha subunit: KV397_02485; 3-oxoadipate CoA-transferase, beta subunit: KV397_02490.
Thiosulfate <=> Sulfite. Thiosulfate + Cyanide ion <=> Sulfite + Thiocyanate (R01931, EC 2.8.1.1). Catalysed by thiosulfate/3-mercaptopyruvate sulfurtransferase: KV397_00380, KV397_07675.
D-Glucose 1-phosphate <=> UDP-glucose. UTP + D-Glucose 1-phosphate <=> Diphosphate + UDP-glucose (R00289, EC 2.7.7.9). Catalysed by UTP--glucose-1-phosphate uridylyltransferase: galU (KV397_04700).
UDP-glucose <=> UDP-glucuronate. UDP-glucose + H2O + 2 NAD+ <=> UDP-glucuronate + 2 NADH + 2 H+ (R00286, EC 1.1.1.22). Catalysed by UDPglucose 6-dehydrogenase: KV397_09415.
O-Phospho-L-serine <=> L-Serine. O-Phospho-L-serine + H2O <=> L-Serine + Orthophosphate (R00582, EC 3.1.3.3). Catalysed by phosphoserine phosphatase: serB (KV397_07285).
D-Fructose 1-phosphate <=> Glycerone phosphate. D-Fructose 1-phosphate <=> Glycerone phosphate + D-Glyceraldehyde (R02568, EC 4.1.2.13). Catalysed by fructose-bisphosphate aldolase, class II: fbaA, KV397_12295, KV397_16150.
alpha-D-Glucose <=> beta-D-Glucose (R01602, EC 5.1.3.3). Catalysed by aldose 1-epimerase: KV397_02680, KV397_14590.
beta-D-Glucose <=> beta-D-Glucose 6-phosphate. ATP + beta-D-Glucose <=> ADP + beta-D-Glucose 6-phosphate (R01600, EC 2.7.1.2). Catalysed by glucokinase: KV397_00220, KV397_01275, KV397_09130, KV397_11995, KV397_15730, KV397_16160.
beta-D-Glucose <=> beta-D-Glucose 6-phosphate. Polyphosphate + beta-D-Glucose <=> Polyphosphate + beta-D-Glucose 6-phosphate (R02187, EC 2.7.1.63). Catalysed by polyphosphate glucokinase: KV397_07440.
alpha-D-Glucose <=> alpha-D-Glucose 6-phosphate. ATP + alpha-D-Glucose <=> ADP + alpha-D-Glucose 6-phosphate (R01786, EC 2.7.1.2). Catalysed by glucokinase: KV397_00220, KV397_01275, KV397_09130, KV397_11995, KV397_15730, KV397_16160.
alpha-D-Glucose <=> alpha-D-Glucose 6-phosphate. Polyphosphate + alpha-D-Glucose <=> Polyphosphate + alpha-D-Glucose 6-phosphate (R02189, EC 2.7.1.63). Catalysed by polyphosphate glucokinase: KV397_07440.
D-Glucose 1-phosphate <=> alpha-D-Glucose 6-phosphate (R00959, EC 5.4.2.2). Catalysed by phosphoglucomutase: pgm (KV397_02225).
Butanal <=> Butanoyl-CoA. Butanal + CoA + NAD+ <=> Butanoyl-CoA + NADH + H+ (R01172, EC 1.2.1.10). Catalysed by acetaldehyde dehydrogenase: KV397_17145.
2,4,6/3,5-Pentahydroxycyclohexanone <=> 3D-3,5/4-Trihydroxycyclohexane-1,2-dione. 2,4,6/3,5-Pentahydroxycyclohexanone <=> 3D-3,5/4-Trihydroxycyclohexane-1,2-dione + H2O (R02782, EC 4.2.1.44). Catalysed by inosose dehydratase: KV397_01680.
3D-3,5/4-Trihydroxycyclohexane-1,2-dione <=> 5-Deoxy-D-glucuronate. 3D-3,5/4-Trihydroxycyclohexane-1,2-dione + H2O <=> 5-Deoxy-D-glucuronate (R08603, EC 3.7.1.22). Catalysed by 3D-(3,5/4)-trihydroxycyclohexane-1,2-dione acylhydrolase (decyclizing): iolD (KV397_01740).
5-Deoxy-D-glucuronate <=> 2-Deoxy-5-keto-D-gluconic acid (R08503, EC 5.3.1.30). Catalysed by 5-deoxy-glucuronate isomerase: iolB (KV397_01735).
2-Deoxy-5-keto-D-gluconic acid <=> 2-Deoxy-5-keto-D-gluconic acid 6-phosphate. 2-Deoxy-5-keto-D-gluconic acid + ATP <=> 2-Deoxy-5-keto-D-gluconic acid 6-phosphate + ADP (R05661, EC 2.7.1.92). Catalysed by 5-dehydro-2-deoxygluconokinase: iolC (KV397_01720).
Cholesterol <=> Cholest-4-en-3-one. Cholesterol + Oxygen <=> Cholest-4-en-3-one + Hydrogen peroxide (R01459, EC 1.1.3.6). Catalysed by cholesterol oxidase: KV397_07640.
Pyridoxamine <=> Pyridoxal. Pyridoxamine + H2O + Oxygen <=> Pyridoxal + Ammonia + Hydrogen peroxide (R01710, EC 1.4.3.5). Catalysed by pyridoxamine 5'-phosphate oxidase: KV397_07245.
Pyridoxine <=> Pyridoxal. Pyridoxine + Oxygen <=> Pyridoxal + Hydrogen peroxide (R01711, EC 1.4.3.5). Catalysed by pyridoxamine 5'-phosphate oxidase: KV397_07245.
L-Homoserine <=> O-Phospho-L-homoserine. ATP + L-Homoserine <=> ADP + O-Phospho-L-homoserine (R01771, EC 2.7.1.39). Catalysed by homoserine kinase: thrB (KV397_09835).
O-Phospho-L-homoserine <=> L-Threonine. O-Phospho-L-homoserine + H2O <=> L-Threonine + Orthophosphate (R01466, EC 4.2.3.1). Catalysed by threonine synthase: thrC (KV397_13490).
L-Threonine <=> Glycine. L-Threonine <=> Glycine + Acetaldehyde (R00751, EC 4.1.2.48). Catalysed by threonine aldolase: KV397_03220.
L-Homoserine <=> L-Aspartate 4-semialdehyde. L-Homoserine + NAD+ <=> L-Aspartate 4-semialdehyde + NADH + H+ (R01773, EC 1.1.1.3). Catalysed by homoserine dehydrogenase: KV397_09840.
L-Homoserine <=> L-Aspartate 4-semialdehyde. L-Homoserine + NADP+ <=> L-Aspartate 4-semialdehyde + NADPH + H+ (R01775, EC 1.1.1.3). Catalysed by homoserine dehydrogenase: KV397_09840.
L-Homoserine <=> O-Succinyl-L-homoserine. Succinyl-CoA + L-Homoserine <=> CoA + O-Succinyl-L-homoserine (R01777, EC 2.3.1.46). Catalysed by homoserine O-acetyltransferase/O-succinyltransferase: KV397_10130.
L-Rhamnose <=> L-Rhamnulose (R02437, EC 5.3.1.14). Catalysed by L-rhamnose isomerase / sugar isomerase: rhaI (KV397_00670).
L-Rhamnulose <=> L-Rhamnulose 1-phosphate. ATP + L-Rhamnulose <=> ADP + L-Rhamnulose 1-phosphate (R03014, EC 2.7.1.5). Catalysed by rhamnulokinase: KV397_00680.
(S)-Lactate <=> Pyruvate. (S)-Lactate + NAD+ <=> Pyruvate + NADH + H+ (R00703, EC 1.1.1.27). Catalysed by L-lactate dehydrogenase: KV397_07395.
N-Succinyl-LL-2,6-diaminoheptanedioate <=> LL-2,6-Diaminoheptanedioate. N-Succinyl-LL-2,6-diaminoheptanedioate + H2O <=> Succinate + LL-2,6-Diaminoheptanedioate (R02734, EC 3.5.1.18). Catalysed by succinyl-diaminopimelate desuccinylase: dapE (KV397_10785).
LL-2,6-Diaminoheptanedioate <=> meso-2,6-Diaminoheptanedioate (R02735, EC 5.1.1.7). Catalysed by diaminopimelate epimerase: dapF (KV397_09285).
meso-2,6-Diaminoheptanedioate <=> L-Lysine. meso-2,6-Diaminoheptanedioate <=> L-Lysine + CO2 (R00451, EC 4.1.1.20). Catalysed by diaminopimelate decarboxylase: lysA (KV397_09845).
2-Carboxy-2,5-dihydro-5-oxofuran-2-acetate <=> 3-Carboxy-cis,cis-muconate (R03307, EC 5.5.1.2). Catalysed by 3-carboxy-cis,cis-muconate cycloisomerase: KV397_02470.
2-Carboxy-2,5-dihydro-5-oxofuran-2-acetate <=> 2-Oxo-2,3-dihydrofuran-5-acetate. 2-Carboxy-2,5-dihydro-5-oxofuran-2-acetate <=> 2-Oxo-2,3-dihydrofuran-5-acetate + CO2 (R03470, EC 4.1.1.44). Catalysed by 4-carboxymuconolactone decarboxylase: pcaC (KV397_02480).
D-Allose 6-phosphate <=> D-Allulose 6-phosphate (R09030, EC 5.3.1.6). Catalysed by ribose 5-phosphate isomerase B: KV397_03185, KV397_08460.
7-Methyl-3-oxo-6-octenoyl-CoA <=> 5-Methylhex-4-enoyl-CoA + Acetyl-CoA. 7-Methyl-3-oxo-6-octenoyl-CoA + CoA <=> 5-Methylhex-4-enoyl-CoA + Acetyl-CoA (R08091, EC 2.3.1.16). Catalysed by acetyl-CoA acyltransferase: KV397_02030, KV397_07650.
(2E)-5-Methylhexa-2,4-dienoyl-CoA <=> 3-Hydroxy-5-methylhex-4-enoyl-CoA. (2E)-5-Methylhexa-2,4-dienoyl-CoA + H2O <=> 3-Hydroxy-5-methylhex-4-enoyl-CoA (R08093, EC 4.2.1.17). Catalysed by enoyl-CoA hydratase: KV397_01995.
5-Methyl-3-oxo-4-hexenoyl-CoA <=> 3-Methylcrotonyl-CoA. 5-Methyl-3-oxo-4-hexenoyl-CoA + CoA <=> 3-Methylcrotonyl-CoA + Acetyl-CoA (R08095, EC 2.3.1.16). Catalysed by acetyl-CoA acyltransferase: KV397_02030, KV397_07650.
O-Phospho-L-serine <=> 3-Phosphonooxypyruvate. O-Phospho-L-serine + 2-Oxoglutarate <=> 3-Phosphonooxypyruvate + L-Glutamate (R04173, EC 2.6.1.52). Catalysed by phosphoserine aminotransferase: serC (KV397_04590).
2,3,4,5-Tetrahydrodipicolinate <=> (2S,4S)-4-Hydroxy-2,3,4,5-tetrahydrodipicolinate. 2,3,4,5-Tetrahydrodipicolinate + NAD+ + H2O <=> (2S,4S)-4-Hydroxy-2,3,4,5-tetrahydrodipicolinate + NADH + H+ (R04198, EC 1.17.1.8). Catalysed by 4-hydroxy-tetrahydrodipicolinate reductase: dapB (KV397_09395).
2,3,4,5-Tetrahydrodipicolinate <=> (2S,4S)-4-Hydroxy-2,3,4,5-tetrahydrodipicolinate. 2,3,4,5-Tetrahydrodipicolinate + NADP+ + H2O <=> (2S,4S)-4-Hydroxy-2,3,4,5-tetrahydrodipicolinate + NADPH + H+ (R04199, EC 1.17.1.8). Catalysed by 4-hydroxy-tetrahydrodipicolinate reductase: dapB.
2,3,4,5-Tetrahydrodipicolinate <=> N-Succinyl-2-L-amino-6-oxoheptanedioate. Succinyl-CoA + 2,3,4,5-Tetrahydrodipicolinate + H2O <=> CoA + N-Succinyl-2-L-amino-6-oxoheptanedioate (R04365, EC 2.3.1.117). Catalysed by 2,3,4,5-tetrahydropyridine-2,6-dicarboxylate N-succinyltransferase: dapD (KV397_10790).
N-Succinyl-LL-2,6-diaminoheptanedioate <=> N-Succinyl-2-L-amino-6-oxoheptanedioate. N-Succinyl-LL-2,6-diaminoheptanedioate + 2-Oxoglutarate <=> N-Succinyl-2-L-amino-6-oxoheptanedioate + L-Glutamate (R04475, EC 2.6.1.17). Catalysed by acetylornithine/N-succinyldiaminopimelate aminotransferase: KV397_05725; N-succinyldiaminopimelate aminotransferase: KV397_10630.
Chloroacetaldehyde <=> Chloroacetic acid. Chloroacetaldehyde + NAD+ + H2O <=> Chloroacetic acid + NADH + H+ (R05286, EC 1.2.1.3). Catalysed by aldehyde dehydrogenase (NAD+): KV397_06595, KV397_16505.
Chloroacetic acid <=> Glycolate. Chloroacetic acid + H2O <=> Glycolate + Hydrochloric acid (R05287, EC 3.8.1.2, 3.8.1.3). Catalysed by 2-haloacid dehalogenase: KV397_02555; haloacetate dehalogenase: KV397_15915.
trans-3-Chloroallyl aldehyde <=> trans-3-Chloroacrylic acid. trans-3-Chloroallyl aldehyde + H2O <=> trans-3-Chloroacrylic acid + 2 H+ (R05237, EC 1.2.1.3). Catalysed by aldehyde dehydrogenase (NAD+): KV397_06595, KV397_16505.
cis-3-Chloroallyl aldehyde <=> cis-3-Chloroacrylic acid. cis-3-Chloroallyl aldehyde + H2O <=> cis-3-Chloroacrylic acid + 2 H+ (R05238, EC 1.2.1.3). Catalysed by aldehyde dehydrogenase (NAD+): KV397_06595, KV397_16505.
Benzoylacetyl-CoA <=> Benzoyl-CoA. Benzoylacetyl-CoA + CoA <=> Benzoyl-CoA + Acetyl-CoA (R05506, EC 2.3.1.16). Catalysed by acetyl-CoA acyltransferase: KV397_02030, KV397_07650.
Phenylpropanoate <=> cis-3-(Carboxy-ethyl)-3,5-cyclo-hexadiene-1,2-diol. Phenylpropanoate + Oxygen + NADH + H+ <=> cis-3-(Carboxy-ethyl)-3,5-cyclo-hexadiene-1,2-diol + NAD+ (R06782, EC 1.14.12.19). Catalysed by 3-phenylpropionate/trans-cinnamate dioxygenase ferredoxin component: KV397_07185.
Trimethylamine N-oxide <=> Trimethylamine. Trimethylamine + NADPH + H+ + Oxygen <=> Trimethylamine N-oxide + NADP+ + H2O (R05623, EC 1.14.13.148). Catalysed by trimethylamine monooxygenase: KV397_16270.
2-Phenylacetamide <=> Phenylacetic acid. 2-Phenylacetamide + H2O <=> Phenylacetic acid + Ammonia (R02540, EC 3.5.1.4). Catalysed by amidase: KV397_02930.
Benzamide <=> Benzoate. Benzamide + H2O <=> Benzoate + Ammonia (R05590, EC 3.5.1.4). Catalysed by amidase: KV397_02930.
Trinitrotoluene <=> 4-Hydroxylamino-2,6-dinitrotoluene. Trinitrotoluene + 2 NADPH + 2 H+ <=> 4-Hydroxylamino-2,6-dinitrotoluene + 2 NADP+ + H2O (R08014, EC 1.-.-.-). Catalysed by N-ethylmaleimide reductase: KV397_02810.
Trinitrotoluene <=> 4-Hydroxylamino-2,6-dinitrotoluene. Trinitrotoluene + 2 NADH + 2 H+ <=> 4-Hydroxylamino-2,6-dinitrotoluene + 2 NAD+ + H2O (R08017, EC 1.-.-.-). Catalysed by N-ethylmaleimide reductase: KV397_02810.
Trinitrotoluene <=> 2-Hydroxylamino-4,6-dinitrotoluene. Trinitrotoluene + 2 NADH + 2 H+ <=> 2-Hydroxylamino-4,6-dinitrotoluene + 2 NAD+ + H2O (R08042, EC 1.-.-.-). Catalysed by N-ethylmaleimide reductase: KV397_02810.
Links (R)-(+)-Citronellal and Citronellate. (R)-(+)-Citronellal + NAD+ + H2O <=> Citronellate + NADH + H+ (R08087, EC 1.2.1.-). Catalysed by citronellol/citronellal dehydrogenase: KV397_01655.
Links (S)-(-)-Citronellal and Citronellate. (S)-(-)-Citronellal + NAD+ + H2O <=> Citronellate + NADH + H+ (R08096, EC 1.2.1.-). Catalysed by citronellol/citronellal dehydrogenase: KV397_01655.
L-Fucose <=> L-Fucono-1,5-lactone. L-Fucose + NAD+ <=> L-Fucono-1,5-lactone + NADH + H+ (R08926, EC 1.1.1.122). Catalysed by D-threo-aldose 1-dehydrogenase: KV397_01870.
L-Fuconate <=> 2-Dehydro-3-deoxy-L-fuconate. L-Fuconate <=> 2-Dehydro-3-deoxy-L-fuconate + H2O (R03688, EC 4.2.1.68). Catalysed by L-fuconate dehydratase: KV397_01865.
Links beta-Citronellol and (R)-(+)-Citronellal. beta-Citronellol + NAD+ <=> (R)-(+)-Citronellal + NADH + H+ (R10125, EC 1.1.1.-). Catalysed by citronellol/citronellal dehydrogenase: KV397_01655.
Links (-)-Citronellol and (S)-(-)-Citronellal. (-)-Citronellol + NAD+ <=> (S)-(-)-Citronellal + NADH + H+ (R10126, EC 1.1.1.-). Catalysed by citronellol/citronellal dehydrogenase: KV397_01655.
Methanesulfonic acid <=> Sulfite. Methanesulfonic acid + Reduced FMN + Oxygen <=> FMN + Sulfite + H2O + Formaldehyde (R10206, EC 1.14.14.34, 1.14.14.5). Catalysed by FMN reductase: msuE (KV397_04975), KV397_09445.
6-Aminohexanoate cyclic oligomer <=> [N-(6-Aminohexanoyl)]n. 6-Aminohexanoate cyclic oligomer + H2O <=> [N-(6-Aminohexanoyl)]n (R10978, EC 3.5.1.117). Catalysed by 6-aminohexanoate-oligomer endohydrolase: KV397_12120.
[N-(6-Aminohexanoyl)]n <=> N-(6-Aminohexanoyl)-6-aminohexanoate (R10979, EC 3.5.1.117). Catalysed by 6-aminohexanoate-oligomer endohydrolase: KV397_12120.
2-Aminoethylphosphonate <=> Phosphonoacetaldehyde. 2-Aminoethylphosphonate + Oxygen + H2O <=> Phosphonoacetaldehyde + Ammonia + Hydrogen peroxide (R13389, EC 1.5.3.27). Catalysed by 2-(methylaminoethyl)phosphonate oxidase: KV397_03025.
3,24-Dioxocholest-4-en-26-oyl-CoA <=> 3-Oxochol-4-en-24-oyl-CoA. 3,24-Dioxocholest-4-en-26-oyl-CoA + CoA <=> 3-Oxochol-4-en-24-oyl-CoA + Propanoyl-CoA (R13467, EC 2.3.1.16). Catalysed by acetyl-CoA acyltransferase: KV397_02030, KV397_07650.
3,22-Dioxochol-4-en-24-oyl-CoA <=> 3-Oxopregnene-20-carboxyl-CoA. 3,22-Dioxochol-4-en-24-oyl-CoA + CoA <=> 3-Oxopregnene-20-carboxyl-CoA + Acetyl-CoA (R13471, EC 2.3.1.16). Catalysed by acetyl-CoA acyltransferase: KV397_02030, KV397_07650.
3-[(3aS,4S,5R,7aS)-5-Hydroxy-7a-methyl-1-oxooctahydro-1H-inden-4-yl]-3-oxopropanoyl-CoA <=> (3aS,4S,5R,7aS)-5-Hydroxy-7a-methyl-1-oxooctahydro-1H-indene-4-carboxyl-CoA + Acetyl-CoA. 3-[(3aS,4S,5R,7aS)-5-Hydroxy-7a-methyl-1-oxooctahydro-1H-inden-4-yl]-3-oxopropanoyl-CoA + CoA <=> (3aS,4S,5R,7aS)-5-Hydroxy-7a-methyl-1-oxooctahydro-1H-indene-4-carboxyl-CoA + Acetyl-CoA (R13479, EC 2.3.1.16). Catalysed by acetyl-CoA acyltransferase: KV397_02030, KV397_07650.
9-Carboxy-6-methyl-3,7-dioxononanoyl-CoA <=> 7-Carboxy-4-methyl-5-oxoheptanoyl-CoA. 9-Carboxy-6-methyl-3,7-dioxononanoyl-CoA + CoA <=> 7-Carboxy-4-methyl-5-oxoheptanoyl-CoA + Acetyl-CoA (R13483, EC 2.3.1.16). Catalysed by acetyl-CoA acyltransferase: KV397_02030, KV397_07650.

Modules complete in this genome:
Pentose phosphate pathway (Pentose phosphate cycle) (M00004)
Pentose phosphate pathway, oxidative phase, glucose-6P => ribulose-5P (M00006)
Pentose phosphate pathway, non-oxidative phase, fructose-6P => ribose-5P (M00007)
Phosphate acetyltransferase-acetate kinase pathway, acetyl-CoA => acetate (M00579)
CAM (Crassulacean acid metabolism), dark (M00168)
Methylcitrate cycle (M00982)
